AGORA2 Streptococcus pneumoniae GA43257: NAD metabolism
Organism: Streptococcus pneumoniae GA43257
11 reactions and 9 genes.

- ATP + NAD+ → ADP + H+ + NADP+ in the cytosol. NAD Kinase (EC 2.7.1.23), encoded by CN15_RS06910.
- dTTP + NAD+ → dTDP + H+ + NADP+ in the cytosol. NAD kinase (dTTP) (EC 2.7.1.23), encoded by CN15_RS06910.
- 2 H+ + 5-Phospho-alpha-D-ribose 1-diphosphate + quinolinate(2-) → CO2 + Nicotinate D-ribonucleotide + Diphosphate in the cytosol. Nicotinate-Nucleotide Diphosphorylase (Carboxylating) (EC 2.4.2.19), encoded by 760816.3.1950.peg.
- ATP + H+ + Nicotinate D-ribonucleotide → Deamino-NAD+ + Diphosphate in the cytosol. Nicotinate-Nucleotide Adenylyltransferase (EC 2.7.7.1, 2.7.7.18), encoded by 760816.3.1709_4.peg.
- ATP + Deamino-NAD+ + Ammonium → AMP + H+ + NAD+ + Diphosphate in the cytosol. NAD synthase (nh3) (EC 6.3.1.5, 6.3.5.1), encoded by 760816.3.1343.peg.
- 5,6-Dimethylbenzimidazole + Nicotinate D-ribonucleotide → N1-(5-Phospho-alpha-D-ribosyl)-5,6-dimethylbenzimidazole + H+ + Nicotinate in the cytosol. Nicotinate-nucleotide dimethylbenzimidazole phosphoribosyltransferase (EC 2.4.2.21), no gene assigned.
- H+ + Nicotinate + 5-Phospho-alpha-D-ribose 1-diphosphate → Nicotinate D-ribonucleotide + Diphosphate in the cytosol. NAPRTase (EC 2.4.2.11), encoded by CN15_RS09760.
- H+ + Nicotinate + alpha-D-Ribose 1-phosphate ⇌ Nicotinate D-ribonucleoside + phosphate in the cytosol. nucleotide phosphatase (EC 2.4.2.1), encoded by CN15_RS08305 or CN15_RS08290.
- Hydrogen peroxide + H+ + NADH → 2 H2O + NAD+ in the cytosol. NADH peroxidase, encoded by CN15_RS09985.
- phosphate + N-Ribosylnicotinamide ⇌ H+ + Nicotinamide + alpha-D-Ribose 1-phosphate in the cytosol. Purine-Nucleoside Phosphorylase (EC 2.4.2.-, 2.4.2.1), encoded by (CN15_RS08305 or CN15_RS08290) or CN15_RS08305.
- H2O + Nicotinamide → Nicotinate + Ammonium in the cytosol. nicotinamidase (EC 3.5.1.19), encoded by CN15_RS10795.